Sulfur cycle - Corynebacterium pseudotuberculosis 267
KEGG pathway cor01320
Organism: Corynebacterium pseudotuberculosis 267 (Prokaryotes > Bacteria > Actinomycetota > Corynebacterium)
Derived from the reference map by orthology, which does not show that the pathway is active here.
Class: Pathway map

Reactions:
- Hydrogen sulfide => L-Cysteine. O-Acetyl-L-serine + Hydrogen sulfide <=> L-Cysteine + Acetate (R00897, EC 2.5.1.47). Catalysed by cysteine synthase: cysK (Cp267_1768).

Modules complete in this genome:
- Cysteine biosynthesis, serine => cysteine (M00021)
